One subsystem of B_producta (DriesClose/Validation-PaRMMoSaHN), a genome-scale metabolic model of an organism or community that the file does not name: 5 reactions and 12 genes.

1. Acetyl-CoA:acetyl-CoA C-acetyltransferase, EC 2.3.1.16, 2.3.1.9
   2 Acetyl-CoA <=> CoA + Acetoacetyl-CoA  (cytosol)
   Genes: OCPOBL_18985

2. butanoyl-CoA:acetyl-CoA C-butanoyltransferase, EC 2.3.1.9, 2.3.1.16
   Acetyl-CoA + Butyryl-CoA <=> CoA + 3-Oxohexanoyl-CoA  (cytosol)
   Genes: OCPOBL_18985

3. pyruvate ferredoxin oxidoreductase, EC 1.2.7.1, 1.2.7.2
   H+ + CO2 + Acetyl-CoA + 2 Reducedferredoxin <=> Pyruvate + CoA + 2 Oxidizedferredoxin  (cytosol)
   Genes: OCPOBL_25175

4. PDH2, EC 1.2.7.1, 1.2.7.2
   2 H+ + Pyruvate + FMN + CoA => CO2 + Acetyl-CoA + FMNH2  (cytosol)
   Genes: OCPOBL_25175

5. 2-oxobutanoate:ferredoxin 2-oxidoreductase (CoA-propionylating), EC 1.2.7.1, 1.2.7.2
   CoA + 2-Oxobutyrate + 2 Oxidizedferredoxin => H+ + CO2 + Propionyl-CoA + 2 Reducedferredoxin  (cytosol)
   Genes: (OCPOBL_00450 or OCPOBL_19105 or OCPOBL_25175 or OCPOBL_28265) and (OCPOBL_00455 or OCPOBL_19100) and (OCPOBL_03960 or OCPOBL_11025 or OCPOBL_18810 or OCPOBL_26950) and OCPOBL_28275

Subsystem: pyruvate fermentation to acetone